Purine and Pyrimidine Biosynthesis in an organism or community that the file does not name
Subsystem of E. coli iJR904 (bioasp/meneco-pp), a genome-scale metabolic model of an organism or community that the file does not name. It holds 21 reactions.
The model file names no subsystems; reactions are grouped by the subsystem or pathway that their identifiers have in BiGG, VMH, KEGG or MetaCyc, so a group may be only a fragment of its pathway.

- 5-amino-1-(5-phospho-D-ribosyl)imidazole-4-carboxylate ⇌ 5-phosphoribosyl-5-carboxyaminoimidazole in the cytosol. Phosphoribosylaminoimidazole carboxylase (mutase rxn) (EC 5.4.99.18), no gene assigned.
- asp-L + Carbamoyl phosphate → H+ + Phosphate + N-Carbamoyl-L-aspartate in the cytosol. Aspartate carbamoyltransferase (EC 2.1.3.2), no gene assigned.
- ATP C10H12N5O13P3 + gln-L + H2O + UTP C9H11N2O15P3 → ADP C10H12N5O10P2 + 2 H+ + glu-L + CTP C9H12N3O14P3 + Phosphate in the cytosol. CTP synthase (glutamine) (EC 6.3.4.2), no gene assigned.
- (S)-Dihydroorotate + Ubiquinone-8 → Orotate C5H3N2O4 + Ubiquinol-8 in the cytosol. Dihydoorotic acid dehydrogenase (quinone8), no gene assigned.
- Orotidine 5'-phosphate + Diphosphate ⇌ Orotate C5H3N2O4 + 5-Phospho-alpha-D-ribose 1-diphosphate in the cytosol. Orotate phosphoribosyltransferase (EC 2.4.2.10), no gene assigned.
- gln-L + H2O + 5-Phospho-alpha-D-ribose 1-diphosphate → glu-L + Diphosphate + 5-Phospho-beta-D-ribosylamine in the cytosol. Glutamine phosphoribosyldiphosphate amidotransferase (EC 2.4.2.14), no gene assigned.
- ATP C10H12N5O13P3 + Glycine + 5-Phospho-beta-D-ribosylamine ⇌ ADP C10H12N5O10P2 + H+ + N1-(5-Phospho-D-ribosyl)glycinamide + Phosphate in the cytosol. Phosphoribosylglycinamide synthase (EC 6.3.4.13), no gene assigned.
- 10-Formyltetrahydrofolate + N1-(5-Phospho-D-ribosyl)glycinamide ⇌ N2-Formyl-N1-(5-phospho-D-ribosyl)glycinamide + H+ + 5,6,7,8-Tetrahydrofolate in the cytosol. Phosphoribosylglycinamide formyltransferase (EC 2.1.2.2), no gene assigned.
- ATP C10H12N5O13P3 + N2-Formyl-N1-(5-phospho-D-ribosyl)glycinamide + gln-L + H2O → ADP C10H12N5O10P2 + H+ + glu-L + Phosphate + 2-(Formamido)-N1-(5-phospho-D-ribosyl)acetamidine in the cytosol. Phosphoribosylformylglycinamidine synthase (EC 6.3.5.3), no gene assigned.
- ATP C10H12N5O13P3 + 2-(Formamido)-N1-(5-phospho-D-ribosyl)acetamidine → ADP C10H12N5O10P2 + 2 H+ + Phosphate + 5-amino-1-(5-phospho-D-ribosyl)imidazole in the cytosol. Phosphoribosylaminoimidazole synthase (EC 6.3.3.1), no gene assigned.
- 5-amino-1-(5-phospho-D-ribosyl)imidazole + ATP C10H12N5O13P3 + Bicarbonate → ADP C10H12N5O10P2 + H+ + Phosphate + 5-phosphoribosyl-5-carboxyaminoimidazole in the cytosol. Phosphoribosylaminoimidazole carboxylase (EC 6.3.4.18), no gene assigned.
- 10-Formyltetrahydrofolate + 5-Amino-1-(5-Phospho-D-ribosyl)imidazole-4-carboxamide ⇌ 5,6,7,8-Tetrahydrofolate + 5-Formamido-1-(5-phospho-D-ribosyl)imidazole-4-carboxamide in the cytosol. Phosphoribosylaminoimidazolecarboxamide formyltransferase (EC 2.1.2.3), no gene assigned.
- H2O + IMP C10H11N4O8P ⇌ 5-Formamido-1-(5-phospho-D-ribosyl)imidazole-4-carboxamide in the cytosol. IMP cyclohydrolase (EC 2.1.2.3, 3.5.4.10), no gene assigned.
- ATP C10H12N5O13P3 + Formate + N1-(5-Phospho-D-ribosyl)glycinamide → N2-Formyl-N1-(5-phospho-D-ribosyl)glycinamide + ADP C10H12N5O10P2 + H+ + Phosphate in the cytosol. GAR transformylase-T (EC 2.1.2, 2.1.2.-), no gene assigned.
- GMP C10H12N5O8P + 2 H+ + NADPH → IMP C10H11N4O8P + NADP+ + Ammonium in the cytosol. GMP reductase (EC 1.7.1.7), no gene assigned.
- asp-L + GTP C10H12N5O14P3 + IMP C10H11N4O8P → 2 H+ + Phosphate + N6-(1,2-Dicarboxyethyl)-AMP + GDP C10H12N5O11P2 in the cytosol. Adenylosuccinate synthase (EC 6.3.4.4), no gene assigned.
- N6-(1,2-Dicarboxyethyl)-AMP ⇌ Fumarate + AMP C10H12N5O7P in the cytosol. Adenylsuccinate lyase (EC 4.3.2.2), no gene assigned.
- (S)-2-[5-Amino-1-(5-phospho-D-ribosyl)imidazole-4-carboxamido]succinate ⇌ 5-Amino-1-(5-Phospho-D-ribosyl)imidazole-4-carboxamide + Fumarate in the cytosol. Adenylosuccinate lyase (EC 4.3.2.2), no gene assigned.
- (S)-Dihydroorotate + Fumarate → Succinate + Orotate C5H3N2O4 in the cytosol. Fumarate dependent DHORD (EC 1.3.98.1), no gene assigned.
- H+ + Orotidine 5'-phosphate → CO2 + UMP C9H11N2O9P in the cytosol. Orotidine-5'-phosphate decarboxylase (EC 4.1.1.23), no gene assigned.
- 5-amino-1-(5-phospho-D-ribosyl)imidazole-4-carboxylate + asp-L + ATP C10H12N5O13P3 → ADP C10H12N5O10P2 + H+ + Phosphate + (S)-2-[5-Amino-1-(5-phospho-D-ribosyl)imidazole-4-carboxamido]succinate in the cytosol. Phosphoribosylaminoimidazolesuccinocarboxamide synthase (EC 6.3.2.6), no gene assigned.